One subsystem of Clostridium_innocuum_HFG2 (aitorres2/Analysis-of-Metabolic-Interactions-in-a-Synthetic-Consortium-Including-Butyrogenic-Gut-Microbes), a genome-scale metabolic model of [Clostridium] innocuum: 4 reactions and 1 gene.

- L-Threonine → Acetaldehyde + Glycine in the cytosol. L-threonine acetaldehyde-lyase (glycine-forming) (EC 4.1.2.48, 4.1.2.5), encoded by contig_5_31901_30927. KEGG R00751; MetaNetX MNXR104833.
- L-Allothreonine ⇌ Acetaldehyde + Glycine in the cytosol. L-Allothreonine acetaldehyde-lyase (EC 4.1.2.48, 4.1.2.5), encoded by contig_5_31901_30927. KEGG R06171; MetaNetX MNXR104834.
- NAD + CoA + Acetaldehyde ⇌ H+ + NADH + Acetyl-CoA in the cytosol. acetaldehyde:NAD+ oxidoreductase (CoA-acetylating) (EC 1.2.1.10), no gene assigned. KEGG R00228; MetaNetX MNXR95210.
- NAD + CoA + Butanal ⇌ H+ + NADH + Butyryl-CoA in the cytosol. butanal:NAD+ oxidoreductase (CoA-acylating) (EC 1.2.1.10), no gene assigned. KEGG R01172; MetaNetX MNXR96320.

Subsystem: L-threonine degradation IV